NT5072 (franciscozorrilla/melanie_screen_GEMs): Cofactor and Prosthetic Group Biosynthesis
Organism: an organism or community that the file does not name
113 reactions and 58 genes.
The model file names no subsystems; reactions are grouped by the subsystem or pathway that their identifiers have in BiGG, VMH, KEGG or MetaCyc, so a group may be only a fragment of its pathway.

1. Acyl-carrier protein synthase, EC 2.7.8.7
   Apoprotein + CoA → Acyl carrier protein + H+ + Adenosine 3',5'-bisphosphate  (cytosol)
   Genes: NZ_JVGP01000033_1_34

2. 4-amino-4-deoxychorismate synthase, EC 2.6.1.85
   Chorismate + L-Glutamine → 4-amino-4-deoxychorismate + L-Glutamate  (cytosol)
   Genes: NZ_JVGP01000008_1_47

3. 4-aminobenzoate synthase, EC 4.1.3.38
   4-amino-4-deoxychorismate → 4-Aminobenzoate + H+ + Pyruvate  (cytosol)
   Genes: NZ_JVGP01000008_1_47 or NZ_JVGP01000033_1_92

4. 1-deoxy-D-xylulose 5-phosphate synthase, EC 2.2.1.7
   Glyceraldehyde 3-phosphate + H+ + Pyruvate → CO2 + 1-deoxy-D-xylulose 5-phosphate  (cytosol)

5. 1-deoxy-D-xylulose reductoisomerase, EC 1.1.1.267
   1-deoxy-D-xylulose 5-phosphate + H+ + NADPH → 2-C-methyl-D-erythritol 4-phosphate + NADP+  (cytosol)

6. 2-C-methyl-D-erythritol 4-phosphate cytidylyltransferase, EC 2.7.7.60
   2-C-methyl-D-erythritol 4-phosphate + CTP + H+ → 4-(cytidine 5'-diphospho)-2-C-methyl-D-erythritol + Diphosphate  (cytosol)

7. 4-(cytidine 5'-diphospho)-2-C-methyl-D-erythritol kinase, EC 2.7.1.148
   4-(cytidine 5'-diphospho)-2-C-methyl-D-erythritol + ATP → 2-phospho-4-(cytidine 5'-diphospho)-2-C-methyl-D-erythritol + ADP + H+  (cytosol)

8. 2-C-methyl-D-erythritol 2,4-cyclodiphosphate synthase, EC 4.6.1.12
   2-phospho-4-(cytidine 5'-diphospho)-2-C-methyl-D-erythritol → 2-C-methyl-D-erythritol 2,4-cyclodiphosphate + CMP  (cytosol)

9. 2C-methyl-D-erythritol 2,4 cyclodiphosphate dehydratase
   2-C-methyl-D-erythritol 2,4-cyclodiphosphate + NADH → 1-hydroxy-2-methyl-2-(E)-butenyl 4-diphosphate + H2O + NAD+  (cytosol)

10. 1-hydroxy-2-methyl-2-(E)-butenyl 4-diphosphate reductase (dmpp), EC 1.17.1.2
   H+ + 1-hydroxy-2-methyl-2-(E)-butenyl 4-diphosphate + NADH → Dimethylallyl diphosphate + H2O + NAD+  (cytosol)
   Genes: NZ_JVGP01000037_1_172

11. Dimethylallyltranstransferase, EC 2.5.1.1
   Dimethylallyl diphosphate + Isopentenyl diphosphate → Geranyl diphosphate + Diphosphate  (cytosol)
   Genes: NZ_JVGP01000012_1_60

12. Geranyltranstransferase, EC 2.5.1.10
   Geranyl diphosphate + Isopentenyl diphosphate → Farnesyl diphosphate + Diphosphate  (cytosol)
   Genes: NZ_JVGP01000012_1_60

13. Octaprenyl pyrophosphate synthase, EC 2.5.1.90
   Farnesyl diphosphate + 5 Isopentenyl diphosphate → All-trans-Octaprenyl diphosphate + 5 Diphosphate  (cytosol)

14. 1,4-dihydroxy-2-naphthoate octaprenyltransferase
   1,4-Dihydroxy-2-naphthoate + All-trans-Octaprenyl diphosphate → 2-Demethylmenaquinone 8 + CO2 + H+ + Diphosphate  (cytosol)

15. S-adenosylmethione:2-demethylmenaquinone methyltransferase
   2-Demethylmenaquinone 8 + S-Adenosyl-L-methionine → S-Adenosyl-L-homocysteine + H+ + Menaquinone 8  (cytosol)

16. 1,4-dihydroxy-2-naphthoate octaprenyltransferase, EC 2.5.1.74
   1,4-Dihydroxy-2-naphthoate + H+ + All-trans-Octaprenyl diphosphate → 2-Demethylmenaquinol 8 + CO2 + Diphosphate  (cytosol)

17. S-adenosylmethione:2-demthylmenaquinole methyltransferase (menaquinone 8), EC 2.1.1.163
   2-Demethylmenaquinol 8 + S-Adenosyl-L-methionine → S-Adenosyl-L-homocysteine + H+ + Menaquinol 8  (cytosol)

18. Undecaprenyl diphosphate synthase, EC 2.5.1, 2.5.1.31, 2.5.1.
   Farnesyl diphosphate + 8 Isopentenyl diphosphate → 8 Diphosphate + Undecaprenyl diphosphate  (cytosol)
   Genes: NZ_JVGP01000030_1_33

19. Isopentenyl-diphosphate D-isomerase, EC 5.3.3.2
   Isopentenyl diphosphate ⇌ Dimethylallyl diphosphate  (cytosol)
   Genes: NZ_JVGP01000011_1_4

20. 1-hydroxy-2-methyl-2-(E)-butenyl 4-diphosphate reductase (ipdp), EC 1.17.1.2
   H+ + 1-hydroxy-2-methyl-2-(E)-butenyl 4-diphosphate + NADH → H2O + Isopentenyl diphosphate + NAD+  (cytosol)
   Genes: NZ_JVGP01000037_1_172

21. Thiazole phosphate synthesis
   ATP + L-Cysteine + 1-deoxy-D-xylulose 5-phosphate + L-Tyrosine → 4-Methyl-5-(2-phosphoethyl)-thiazole + L-Alanine + AMP + CO2 + H+ + H2O + Diphosphate + 4-Hydroxy-benzyl alcohol  (cytosol)
   Genes: NZ_JVGP01000013_1_125 or NZ_JVGP01000013_1_255 or NZ_JVGP01000029_1_25 or NZ_JVGP01000037_1_163

22. Thiamine-phosphate diphosphorylase, EC 2.5.1.3
   2-Methyl-4-amino-5-hydroxymethylpyrimidine diphosphate + 4-Methyl-5-(2-phosphoethyl)-thiazole + H+ → Diphosphate + Thiamin monophosphate  (cytosol)

23. Thiamine-phosphate kinase, EC 2.7.4.16
   ATP + Thiamin monophosphate → ADP + Thiamine diphosphate  (cytosol)

24. Thiamin pyrophosphatase, EC 3.6.1.15
   H2O + Thiamine diphosphate → H+ + Phosphate + Thiamin monophosphate  (cytosol)

25. Acidphosphatase, EC 3.1.3.2
   2 H2O + Thiamine diphosphate → H+ + 2 Phosphate + Thiamin  (cytosol)

26. Thiamine kinase, EC 2.7.1.89
   ATP + Thiamin → ADP + H+ + Thiamin monophosphate  (cytosol)

27. Alanine transaminase
   L-Alanine + Pyridoxal 5'-phosphate → Pyridoxamine 5'-phosphate + Pyruvate  (cytosol)
   Genes: NZ_JVGP01000037_1_120

28. Hypothetical enyme, EC 3.1.3.74
   H2O + Pyridoxamine 5'-phosphate → Phosphate + Pyridoxamine  (cytosol)
   Genes: NZ_JVGP01000013_1_86

29. Pyridoxamine kinase, EC 2.7.1.35
   ATP + Pyridoxamine → ADP + H+ + Pyridoxamine 5'-phosphate  (cytosol)

30. Pyridoxamine 5'-phosphate oxidase, EC 1.4.3.5
   H2O + O2 + Pyridoxamine 5'-phosphate → Hydrogen peroxide + Ammonium + Pyridoxal 5'-phosphate  (cytosol)

31. D-alanine transaminase
   D-Alanine + Pyridoxal 5'-phosphate → Pyridoxamine 5'-phosphate + Pyruvate  (cytosol)
   Genes: NZ_JVGP01000037_1_120

32. Pyridoxal 5-phosphate phosphatase, EC 3.1.3.74
   H2O + Pyridoxal 5'-phosphate → Phosphate + Pyridoxal  (cytosol)
   Genes: NZ_JVGP01000013_1_18 or NZ_JVGP01000013_1_86 or NZ_JVGP01000036_1_21

33. Pyridoxal kinase, EC 2.7.1.35
   ATP + Pyridoxal → ADP + H+ + Pyridoxal 5'-phosphate  (cytosol)

34. Thiazole phosphate synthesis
   ATP + Dehydroglycine + 1-deoxy-D-xylulose 5-phosphate + H+ + IscS with bound sulfur + NADPH → 4-Methyl-5-(2-phosphoethyl)-thiazole + AMP + CO2 + 2 H2O + IscS sulfur acceptor protein + NADP+ + Diphosphate  (cytosol)
   Genes: NZ_JVGP01000037_1_163

35. ISC Cysteine desulfuration
   L-Cysteine + IscS sulfur acceptor protein → L-Alanine + IscS with bound sulfur  (cytosol)
   Genes: NZ_JVGP01000037_1_163

36. ISC [2Fe-2S] regeneration
   [2Fe-1S] desulfurated iron-sulfur cluster + IscS with bound sulfur + IscU scaffold protein → 4 H+ + IscS sulfur acceptor protein + IscU with bound [2Fe-2S] cluster  (cytosol)
   Genes: NZ_JVGP01000037_1_163 or (NZ_JVGP01000025_1_8 and NZ_JVGP01000037_1_163)

37. ISC [2Fe-2S] Synthesis II
   FADH2 + 2 Fe2+ + 2 IscS with bound sulfur + IscU with bound [2Fe-2S] cluster → FAD + 6 H+ + 2 IscS sulfur acceptor protein + IscU with two bound [2Fe-2S] clusters  (cytosol)
   Genes: NZ_JVGP01000037_1_163 or (NZ_JVGP01000025_1_8 and NZ_JVGP01000037_1_163)

38. ISC [4Fe-4S] Reduction
   FADH2 + 2 H+ + IscU with two bound [2Fe-2S] clusters → FAD + IscU with bound [4Fe-4S] cluster  (cytosol)
   Genes: NZ_JVGP01000025_1_8 or NZ_JVGP01000037_1_163

39. ISC [4Fe-4S] Transfer
   4 H+ + IscU with bound [4Fe-4S] cluster → [4Fe-4S] iron-sulfur cluster + IscU scaffold protein  (cytosol)
   Genes: NZ_JVGP01000025_1_8 or NZ_JVGP01000037_1_163

40. Lipoate synthase
   [4Fe-4S] iron-sulfur cluster + 2 S-Adenosyl-L-methionine + H+ + NAD+ + Octanoate (protein bound) → [2Fe-2S] iron-sulfur cluster + 2 5'-Deoxyadenosine + 2 Fe2+ + Lipoate (protein bound) + 2 L-Methionine + NADH  (cytosol)

41. Biotin synthase
   [2Fe-2S] iron-sulfur cluster + S-Adenosyl-L-methionine + Dethiobiotin → [2Fe-1S] desulfurated iron-sulfur cluster + Biotin + 5'-Deoxyadenosine + H+ + L-Methionine  (cytosol)

42. SUF [2Fe-2S] regeneration
   [2Fe-1S] desulfurated iron-sulfur cluster + ATP + H2O + SufBCD scaffold complex + SufSE with bound sulfur → ADP + 5 H+ + Phosphate + SufBCD with bound [2Fe-2S] cluster + SufSE sulfur acceptor complex  (cytosol)
   Genes: NZ_JVGP01000025_1_11 or (NZ_JVGP01000025_1_11 and NZ_JVGP01000025_1_7) or (NZ_JVGP01000025_1_11 and NZ_JVGP01000025_1_9) or (NZ_JVGP01000025_1_11 and NZ_JVGP01000025_1_7 and NZ_JVGP01000025_1_9)

43. SUF [2Fe-2S] Synthesis II
   ATP + FADH2 + 2 Fe2+ + H2O + SufBCD with bound [2Fe-2S] cluster + 2 SufSE with bound sulfur → ADP + FAD + 7 H+ + Phosphate + SufBCD with two bound [2Fe-2S] clusters + 2 SufSE sulfur acceptor complex  (cytosol)
   Genes: NZ_JVGP01000025_1_11 or (NZ_JVGP01000025_1_11 and NZ_JVGP01000025_1_7) or (NZ_JVGP01000025_1_11 and NZ_JVGP01000025_1_9) or (NZ_JVGP01000025_1_11 and NZ_JVGP01000025_1_7 and NZ_JVGP01000025_1_9)

44. SUF [4Fe-4S] Reduction
   FADH2 + 2 H+ + SufBCD with two bound [2Fe-2S] clusters → FAD + SufBCD with bound [4Fe-4S] cluster  (cytosol)
   Genes: NZ_JVGP01000025_1_11 or (NZ_JVGP01000025_1_11 and NZ_JVGP01000025_1_7)

45. SUF [4Fe-4S] Transfer
   4 H+ + SufBCD with bound [4Fe-4S] cluster → [4Fe-4S] iron-sulfur cluster + SufBCD scaffold complex  (cytosol)
   Genes: NZ_JVGP01000025_1_11 and NZ_JVGP01000025_1_7

46. SUF Cysteine desulfuration
   L-Cysteine + SufSE sulfur acceptor complex → L-Alanine + SufSE with bound sulfur  (cytosol)
   Genes: NZ_JVGP01000025_1_9

47. SUF [2Fe-2S] Transfer
   4 H+ + SufBCD with bound [2Fe-2S] cluster → [2Fe-2S] iron-sulfur cluster + SufBCD scaffold complex  (cytosol)
   Genes: NZ_JVGP01000025_1_11 and NZ_JVGP01000025_1_7

48. Biotin synthase, EC 2.8.1.6
   Dethiobiotin + 2 Sulfur ⇌ Biotin + Hydrogen sulfide  (cytosol)

49. 5'-deoxyadenosine nuclosidase
   5'-Deoxyadenosine + H2O → 5'-deoxyribose + Adenine  (cytosol)
   Genes: NZ_JVGP01000012_1_3

50. Ferrochelatase, EC 4.99.1.1
   Fe2+ + Protoporphyrin → 2 H+ + Protoheme  (cytosol)
   Genes: NZ_JVGP01000008_1_59

51. ISC [2Fe-2S] Transfer
   4 H+ + IscU with bound [2Fe-2S] cluster → [2Fe-2S] iron-sulfur cluster + IscU scaffold protein  (cytosol)
   Genes: NZ_JVGP01000025_1_8 or NZ_JVGP01000037_1_163

52. Dihydrofolate synthase, EC 6.3.2.17
   ATP + Dihydropteroate + L-Glutamate → ADP + 7,8-Dihydrofolate + H+ + Phosphate  (cytosol)
   Genes: NZ_JVGP01000016_1_52 or NZ_JVGP01000016_1_53

53. Dihydrofolate reductase, EC 1.5.1.3
   7,8-Dihydrofolate + H+ + NADPH ⇌ NADP+ + 5,6,7,8-Tetrahydrofolate  (cytosol)
   Genes: NZ_JVGP01000037_1_2

54. Glutamyl-tRNA synthetase, EC 6.1.1.24
   ATP + L-Glutamate + TRNA (Glu) → AMP + L-Glutamyl-tRNA(Glu) + Diphosphate  (cytosol)
   Genes: NZ_JVGP01000018_1_21

55. Glutamyl-tRNA reductase, EC 1.2.1.70
   L-Glutamyl-tRNA(Glu) + H+ + NADPH → L-Glutamate 1-semialdehyde + NADP+ + TRNA (Glu)  (cytosol)

56. Glutamate-1-semialdehyde aminotransferase, EC 5.4.3.8
   L-Glutamate 1-semialdehyde ⇌ 5-Amino-4-oxopentanoate  (cytosol)

57. Porphobilinogen synthase, EC 4.2.1.24
   2 5-Amino-4-oxopentanoate → H+ + 2 H2O + Porphobilinogen  (cytosol)

58. Hydroxymethylbilane synthase, EC 4.3.1.8
   H2O + 4 Porphobilinogen → Hydroxymethylbilane + 4 Ammonium  (cytosol)

59. Uroporphyrinogen-III synthase, EC 4.2.1.75
   Hydroxymethylbilane → H2O + Uroporphyrinogen III  (cytosol)

60. Uroporphyrinogen methyltransferase, EC 2.1.1.107
   2 S-Adenosyl-L-methionine + Uroporphyrinogen III → 2 S-Adenosyl-L-homocysteine + Dihydrosirohydrochlorin + H+  (cytosol)

61. Sirohydrochlorin dehydrogenase (NAD), EC 1.3.1.76
   Dihydrosirohydrochlorin + NAD+ → H+ + NADH + Sirohydrochlorin  (cytosol)

62. Uroporphyrinogen decarboxylase (uroporphyrinogen III), EC 4.1.1.37
   4 H+ + Uroporphyrinogen III → 4 CO2 + Coproporphyrinogen III  (cytosol)

63. Coproporphyrinogen oxidase (O2 required), EC 1.3.3.3
   Coproporphyrinogen III + 2 H+ + O2 → 2 CO2 + 2 H2O + Protoporphyrinogen IX  (cytosol)
   Genes: NZ_JVGP01000013_1_89

64. Protoporphyrinogen oxidase (aerobic), EC 1.3.3.4
   1.5 O2 + Protoporphyrinogen IX → 3 H2O + Protoporphyrin  (cytosol)
   Genes: NZ_JVGP01000037_1_122

65. O-Phospho-4-hydroxy-L-threonine:2-oxoglutarate aminotransferase, EC 2.6.1.52
   L-Glutamate + 2-Oxo-3-hydroxy-4-phosphobutanoate ⇌ 2-Oxoglutarate + O-Phospho-4-hydroxy-L-threonine  (cytosol)

66. 4-Hydroxy-L-threonine synthase, EC 4.2.3.1
   H2O + O-Phospho-4-hydroxy-L-threonine → 4-Hydroxy-L-threonine + Phosphate  (cytosol)
   Genes: NZ_JVGP01000035_1_79

67. 4-Hydroxy-L-threonine kinase, EC 2.7.1
   4-Hydroxy-L-threonine + ATP → ADP + H+ + O-Phospho-4-hydroxy-L-threonine  (cytosol)

68. 4-amino-2-methyl-5-phosphomethylpyrimidine synthetase
   5-amino-1-(5-phospho-D-ribosyl)imidazole + H2O + NAD+ → 4-Amino-2-methyl-5-phosphomethylpyrimidine + 2 Formate + 3 H+ + NADH  (cytosol)

69. Phosphomethylpyrimidine kinase, EC 2.7.4.7
   4-Amino-2-methyl-5-phosphomethylpyrimidine + ATP → 2-Methyl-4-amino-5-hydroxymethylpyrimidine diphosphate + ADP  (cytosol)
   Genes: NZ_JVGP01000014_1_8

70. 2-Methyl-4-amino-5-hydroxymethylpyrimidine diphosphatase
   2-Methyl-4-amino-5-hydroxymethylpyrimidine diphosphate + H2O → 4-Amino-2-methyl-5-phosphomethylpyrimidine + H+ + Phosphate  (cytosol)
   Genes: NZ_JVGP01000013_1_267

71. 1,4-dihydroxy-2-napthoyl-CoA synthase
   H+ + O-Succinylbenzoyl-CoA → 1,4-dihydroxy-2-napthoyl-CoA + H2O  (cytosol)

72. 1,4-dihydroxy-2-napthoyl-CoA thioesterase
   1,4-dihydroxy-2-napthoyl-CoA + H2O → CoA + 1,4-Dihydroxy-2-naphthoate + H+  (cytosol)

73. Erythrose 4-phosphate dehydrogenase, EC 1.2.1.72
   D-Erythrose 4-phosphate + H2O + NAD+ ⇌ 4-Phospho-D-erythronate + 2 H+ + NADH  (cytosol)

74. Erythronate 4-phosphate (4per) dehydrogenase, EC 1.1.1.290
   4-Phospho-D-erythronate + NAD+ ⇌ H+ + NADH + 2-Oxo-3-hydroxy-4-phosphobutanoate  (cytosol)

75. Glutathione oxidoreductase, EC 1.8.1.7
   Oxidized glutathione + H+ + NADPH ⇌ 2 Reduced glutathione + NADP+  (cytosol)
   Genes: NZ_JVGP01000013_1_281 or NZ_JVGP01000027_1_27

76. Formaldehyde glutathione ligase (spontaneous), EC 4.4.1.22
   Formaldehyde + Reduced glutathione ⇌ Hydroxymethylglutathione  (cytosol)
   Genes: none (spontaneous)

77. Formaldehyde dehydrogenase, EC 1.1.1, 1.1.1.284
   Hydroxymethylglutathione + NAD+ ⇌ S-Formylglutathione + H+ + NADH  (cytosol)

78. S-Formylglutathione hydralase, EC 3.1.2.12
   S-Formylglutathione + H2O → Formate + Reduced glutathione + H+  (cytosol)
   Genes: NZ_JVGP01000018_1_22

79. Glutathione hydralase (periplasmic), EC 3.4.19, 3.4.19.13
   Reduced glutathione + H2O → Cys-Gly + L-Glutamate  (periplasm)

80. GTP cyclohydrolase I, EC 3.5.4.16
   GTP + H2O → 2-Amino-4-hydroxy-6-(erythro-1,2,3-trihydroxypropyl)dihydropteridine triphosphate + Formate + H+  (cytosol)
   Genes: NZ_JVGP01000016_1_54

81. Dihydroneopterin triphosphate pyrophosphatase, EC 3.6.1.67
   2-Amino-4-hydroxy-6-(erythro-1,2,3-trihydroxypropyl)dihydropteridine triphosphate + H2O → Dihydroneopterin monophosphate + H+ + Diphosphate  (cytosol)
   Genes: NZ_JVGP01000009_1_18 or NZ_JVGP01000019_1_76 or NZ_JVGP01000028_1_34 or NZ_JVGP01000037_1_188

82. Dihydroneopterin monophosphate dephosphorylase, EC 3.6.1.-
   Dihydroneopterin monophosphate + H2O → Dihydroneopterin + Phosphate  (cytosol)
   Genes: NZ_JVGP01000009_1_18 or NZ_JVGP01000037_1_239

83. GTP diphosphokinase, EC 2.7.6.5
   ATP + GTP → AMP + Guanosine 3'-diphosphate 5'-triphosphate + H+  (cytosol)
   Genes: NZ_JVGP01000028_1_24 or NZ_JVGP01000037_1_160

84. Guanosine 3'-diphosphate 5'-triphosphate 3'-diphosphatase, EC 3.1.7.2
   Guanosine 3'-diphosphate 5'-triphosphate + H2O → GTP + Diphosphate  (cytosol)

85. Guanosine-5'-triphosphate,3'-diphosphate diphosphatase, EC 3.6.1.40
   Guanosine 3'-diphosphate 5'-triphosphate + H2O → H+ + Phosphate + Guanosine 3',5'-bis(diphosphate)  (cytosol)

86. Guanosine-3',5'-bis(diphosphate) 3'-diphosphatase, EC 3.1.7.2
   H2O + Guanosine 3',5'-bis(diphosphate) → GDP + Diphosphate  (cytosol)

87. Hydroxyethylthiazole kinase, EC 2.7.1.50
   4-Methyl-5-(2-hydroxyethyl)-thiazole + ATP → 4-Methyl-5-(2-phosphoethyl)-thiazole + ADP + H+  (cytosol)

88. Hydroxymethylpyrimidine kinase (ATP), EC 2.7.1.49
   4-Amino-5-hydroxymethyl-2-methylpyrimidine + ATP → 4-Amino-2-methyl-5-phosphomethylpyrimidine + ADP + H+  (cytosol)
   Genes: NZ_JVGP01000014_1_8

89. Lipoate-ATP adenylate transferase, EC 2.7.7.63
   ATP + Lipoate → Lipoyl-AMP + Diphosphate  (cytosol)
   Genes: NZ_JVGP01000037_1_77

90. Lipoyl-adenylate protein ligase
   Lipoyl-AMP → AMP + Lipoate (protein bound)  (cytosol)
   Genes: NZ_JVGP01000037_1_77

91. Lipoyl(octanoyl) transferase
   H+ + Octanoyl-ACP (n-C8:0ACP) → Acyl carrier protein + Octanoate (protein bound)  (cytosol)

92. NAD diphosphatase, EC 3.6.1.9
   H2O + NAD+ → AMP + 2 H+ + NMN  (cytosol)
   Genes: NZ_JVGP01000026_1_3

93. Nicotinamide-nucleotide adenylyltransferase, EC 2.7.7.18
   ATP + H+ + NMN → NAD+ + Diphosphate  (cytosol)
   Genes: NZ_JVGP01000003_1_26 or NZ_JVGP01000012_1_121

94. NAD kinase, EC 2.7.1.23
   ATP + NAD+ → ADP + H+ + NADP+  (cytosol)
   Genes: NZ_JVGP01000037_1_159

95. NAD nucleosidase, EC 3.5.1.-
   H2O + NAD+ → ADPribose + H+ + Nicotinamide  (cytosol)

96. Nicotinamidase, EC 3.5.1.19
   H2O + Nicotinamide → Nicotinate + Ammonium  (cytosol)
   Genes: NZ_JVGP01000012_1_119 or NZ_JVGP01000033_1_42

97. NADP phosphatase, EC 3.1.3.-
   H2O + NADP+ → NAD+ + Phosphate  (cytosol)

98. NAD synthase (nh3), EC 6.3.1.5
   ATP + Deamino-NAD+ + Ammonium → AMP + H+ + NAD+ + Diphosphate  (cytosol)
   Genes: NZ_JVGP01000036_1_57

99. Naphthoate synthase, EC 4.1.3.36
   O-Succinylbenzoyl-CoA → CoA + 1,4-Dihydroxy-2-naphthoate  (cytosol)

100. Octanoate non-lipoylated apo domain ligase
   ATP + H+ + Octanoate (n-C8:0) → AMP + Octanoate (protein bound) + Diphosphate  (cytosol)
   Genes: NZ_JVGP01000037_1_77

101. Pantothenate kinase, EC 2.7.1.33
   ATP + (R)-Pantothenate → D-4'-Phosphopantothenate + ADP + H+  (cytosol)
   Genes: NZ_JVGP01000013_1_184 or NZ_JVGP01000013_1_70

102. Phosphopantothenate-cysteine ligase, EC 6.3.2.5
   D-4'-Phosphopantothenate + CTP + L-Cysteine → N-((R)-4-Phosphopantothenoyl)-L-cysteine + CMP + H+ + Diphosphate  (cytosol)
   Genes: NZ_JVGP01000037_1_151 or NZ_JVGP01000037_1_152

103. Phosphopantothenoylcysteine decarboxylase, EC 4.1.1.36
   N-((R)-4-Phosphopantothenoyl)-L-cysteine + H+ → CO2 + Pantetheine 4'-phosphate  (cytosol)
   Genes: NZ_JVGP01000037_1_151 or NZ_JVGP01000037_1_152

104. Pantetheine-phosphate adenylyltransferase, EC 2.7.7.3
   ATP + H+ + Pantetheine 4'-phosphate → Dephospho-CoA + Diphosphate  (cytosol)
   Genes: NZ_JVGP01000012_1_106

105. Dephospho-CoA kinase, EC 2.7.1.24
   ATP + Dephospho-CoA → ADP + CoA + H+  (cytosol)
   Genes: NZ_JVGP01000033_1_180

106. Riboflavin kinase, EC 2.7.1.26
   ATP + Riboflavin → ADP + FMN + H+  (cytosol)
   Genes: NZ_JVGP01000027_1_25

107. FMN adenylyltransferase, EC 2.7.7.2
   ATP + FMN + H+ → FAD + Diphosphate  (cytosol)
   Genes: NZ_JVGP01000027_1_25

108. FMN reductase, EC 1.5.1.42
   FMN + H+ + NADH → Reduced FMN + NAD+  (cytosol)
   Genes: NZ_JVGP01000003_1_22

109. FMN reductase, EC 1.5.1.39
   FMN + H+ + NADPH → Reduced FMN + NADP+  (cytosol)
   Genes: NZ_JVGP01000013_1_186

110. Ribosylnicotinamide kinase, EC 2.7.1.22
   ATP + N Ribosylnicotinamide C11H15N2O5 → ADP + H+ + NMN  (cytosol)
   Genes: NZ_JVGP01000003_1_26

111. Tyrosine lyase, EC 4.1.99.19
   S-Adenosyl-L-methionine + NADPH + L-Tyrosine → P-Cresol + 5'-Deoxyadenosine + Dehydroglycine + H+ + L-Methionine + NADP+  (cytosol)

112. Pyridoxine 5-phosphate phosphatase, EC 3.1.3.74
   H2O + Pyridoxine 5'-phosphate → Phosphate + Pyridoxine  (cytosol)
   Genes: NZ_JVGP01000013_1_18 or NZ_JVGP01000013_1_86

113. Pyridoxine kinase, EC 2.7.1.35
   ATP + Pyridoxine → ADP + H+ + Pyridoxine 5'-phosphate  (cytosol)

Genes: NZ_JVGP01000013_1_267, NZ_JVGP01000035_1_79, NZ_JVGP01000012_1_3, NZ_JVGP01000033_1_34, NZ_JVGP01000008_1_47, NZ_JVGP01000033_1_92, NZ_JVGP01000037_1_120, NZ_JVGP01000013_1_89, NZ_JVGP01000037_1_2, NZ_JVGP01000016_1_52, NZ_JVGP01000016_1_53, NZ_JVGP01000012_1_60, NZ_JVGP01000037_1_172, NZ_JVGP01000009_1_18, NZ_JVGP01000037_1_239, NZ_JVGP01000019_1_76, NZ_JVGP01000028_1_34, NZ_JVGP01000037_1_188, NZ_JVGP01000033_1_180, NZ_JVGP01000008_1_59, NZ_JVGP01000027_1_25, NZ_JVGP01000003_1_22, NZ_JVGP01000013_1_186, NZ_JVGP01000018_1_21, NZ_JVGP01000013_1_281, NZ_JVGP01000027_1_27, NZ_JVGP01000016_1_54, NZ_JVGP01000028_1_24, NZ_JVGP01000037_1_160, NZ_JVGP01000014_1_8, NZ_JVGP01000013_1_86, NZ_JVGP01000037_1_163, NZ_JVGP01000025_1_8, NZ_JVGP01000011_1_4, NZ_JVGP01000037_1_77, NZ_JVGP01000026_1_3, NZ_JVGP01000037_1_159, NZ_JVGP01000036_1_57, NZ_JVGP01000003_1_26, NZ_JVGP01000012_1_121, NZ_JVGP01000012_1_119, NZ_JVGP01000033_1_42, NZ_JVGP01000013_1_18, NZ_JVGP01000013_1_184, NZ_JVGP01000013_1_70, NZ_JVGP01000037_1_151, NZ_JVGP01000037_1_152, NZ_JVGP01000037_1_122, NZ_JVGP01000012_1_106, NZ_JVGP01000036_1_21, NZ_JVGP01000025_1_11, NZ_JVGP01000025_1_7, NZ_JVGP01000025_1_9, NZ_JVGP01000018_1_22, NZ_JVGP01000013_1_125, NZ_JVGP01000013_1_255, NZ_JVGP01000029_1_25, NZ_JVGP01000030_1_33